One subsystem of AGORA2 Agrobacterium tumefaciens str Cherry 2E 2 2, a genome-scale metabolic model of Agrobacterium tumefaciens str Cherry 2E 2 2, version 2.01: 5 reactions and 2 genes.

1. Benzamide diffusion extracellular to periplasm
   Benzamide [extracellular space] <=> Benzamide [periplasm]

2. cholesterol diffusion extracellular to periplasm
   cholesterol [extracellular space] <=> cholesterol [periplasm]

3. NADH:flavorubredoxin oxidoreductase, EC 1.7.1.14
   H+ + NADH + 2 Nitric oxide => H2O + Nitrous oxide + NAD+  (cytosol)
   Genes: H009_RS07820 or H009_RS07825

4. Orotate diffusion extracellular to periplasm
   Orotate [extracellular space] <=> Orotate [periplasm]

5. Pyridoxal 5-phosphate diffusion extracellular to periplasm
   Pyridoxal 5-phosphate [extracellular space] <=> Pyridoxal 5-phosphate [periplasm]

Genes: H009_RS07820, H009_RS07825

Subsystem: Transport, extracellular